Cofactor and Prosthetic Group Biosynthesis in an organism or community that the file does not name
Subsystem of CP063780 (sDiegoMart/coralme), a genome-scale metabolic model of an organism or community that the file does not name. It holds 124 reactions and 114 genes.
The model file names no subsystems; reactions are grouped by the subsystem or pathway that their identifiers have in BiGG, VMH, KEGG or MetaCyc, so a group may be only a fragment of its pathway.

1. 5-amino-6-(5-phosphoribosylamino)uracil reductase (APRAUR), EC 1.1.1.193, 3.5.4.26
   H+ + NADPH + 5-Amino-6-(5'-phosphoribosylamino)uracil → NADP+ + 5-Amino-6-(5'-phosphoribitylamino)uracil  (cytosol)
   Genes: G_PA14_11400

2. Pyrimidine phosphatase (PMDPHT), EC 3.1.3.104, 3.1.3.-
   H2O + 5-Amino-6-(5'-phosphoribitylamino)uracil → Phosphate + 4-(1-D-Ribitylamino)-5-aminouracil  (cytosol)

3. Riboflavin synthase (RBFSa), EC 2.5.1.78, 2.5.1.9
   3,4-dihydroxy-2-butanone 4-phosphate + 4-(1-D-Ribitylamino)-5-aminouracil → Phosphate + 2 H2O + 6,7-Dimethyl-8-(1-D-ribityl)lumazine  (cytosol)
   Genes: G_PA14_11430

4. Riboflavin synthase (RBFSb), EC 2.5.1.9
   2 6,7-Dimethyl-8-(1-D-ribityl)lumazine → Riboflavin + 4-(1-D-Ribitylamino)-5-aminouracil  (cytosol)
   Genes: G_PA14_11410

5. Riboflavin kinase (RBFK), EC 2.7.1.26, 2.7.7.2
   ATP + Riboflavin → ADP + H+ + FMN  (cytosol)
   Genes: G_PA14_60380

6. FMN adenylyltransferase (FMNAT), EC 2.7.7.2, 2.7.1.26
   ATP + H+ + FMN → Diphosphate + FAD  (cytosol)
   Genes: G_PA14_60380

7. FMN reductase (FMNRx2), EC 1.5.1.38
   H+ + NADPH + FMN → NADP+ + Reduced FMN  (cytosol)
   Genes: G_PA14_19530

8. L-aspartate oxidase (ASPO6), EC 1.4.3.16
   O2 + L-Aspartate → Hydrogen peroxide + H+ + Iminoaspartate  (cytosol)
   Genes: G_PA14_54450

9. Quinolinate synthase (QULNS), EC 2.5.1.72
   Dihydroxyacetone phosphate + Iminoaspartate → Phosphate + 2 H2O + Quinolinate  (cytosol)
   Genes: G_PA14_51330

10. Nicotinate-nucleotide diphosphorylase (carboxylating) (NNDPR), EC 2.4.2.19
   2 H+ + 5-Phospho-alpha-D-ribose 1-diphosphate + Quinolinate → Diphosphate + CO2 + Nicotinate D-ribonucleotide  (cytosol)
   Genes: G_PA14_58700

11. Nicotinate-nucleotide dimethylbenzimidazole phosphoribosyltransferase (NNDMBRT), EC 2.4.2.21
   Nicotinate D-ribonucleotide + 5,6-Dimethylbenzimidazole → H+ + Nicotinate + N1-(5-Phospho-alpha-D-ribosyl)-5,6-dimethylbenzimidazole  (cytosol)
   Genes: G_PA14_47670

12. Alpha-ribazole 5-phosphate phosphatase (RZ5PP), EC 3.1.3.73
   H2O + N1-(5-Phospho-alpha-D-ribosyl)-5,6-dimethylbenzimidazole → Phosphate + N1-(alpha-D-ribosyl)-5,6-dimethylbenzimidazole  (cytosol)
   Genes: G_PA14_47660

13. Nicotinic acid mononucleotide pyrophosphorylase (NAMNPP), EC 6.3.4.21
   ATP + H2O + 5-Phospho-alpha-D-ribose 1-diphosphate + Nicotinate → ADP + Phosphate + Diphosphate + Nicotinate D-ribonucleotide  (cytosol)
   Genes: G_PA14_64960 or G_PA14_64960

14. Chorismate pyruvate lyase (CHRPL), EC 4.1.3.40
   Chorismate → Pyruvate + 4-Hydroxybenzoate  (cytosol)
   Genes: G_PA14_70720

15. Hydroxybenzoate octaprenyltransferase (HBZOPT), EC 2.5.1.39
   4-Hydroxybenzoate + All-trans-Octaprenyl diphosphate → Diphosphate + 3-Octaprenyl-4-hydroxybenzoate  (cytosol)
   Genes: G_PA14_70730

16. Octaprenyl-hydroxybenzoate decarboxylase (OPHBDC), EC 4.1.1.98
   H+ + 3-Octaprenyl-4-hydroxybenzoate → CO2 + 2-Octaprenylphenol  (cytosol)
   Genes: G_PA14_69150 and G_PA14_11860

17. 2-Octaprenylphenol hydroxylase (OPHHX)
   0.5 O2 + 2-Octaprenylphenol → 2-Octaprenyl-6-hydroxyphenol  (cytosol)
   Genes: G_PA14_66920

18. 1-deoxy-D-xylulose 5-phosphate synthase (DXPS), EC 2.2.1.7
   H+ + Pyruvate + Glyceraldehyde 3-phosphate → CO2 + 1-deoxy-D-xylulose 5-phosphate  (cytosol)
   Genes: G_PA14_11550

19. 1-deoxy-D-xylulose reductoisomerase (DXPRIi), EC 1.1.1.267
   H+ + NADPH + 1-deoxy-D-xylulose 5-phosphate → NADP+ + 2-C-methyl-D-erythritol 4-phosphate  (cytosol)
   Genes: G_PA14_17130

20. 2-C-methyl-D-erythritol 4-phosphate cytidylyltransferase (MEPCT), EC 2.7.7.60
   H+ + CTP + 2-C-methyl-D-erythritol 4-phosphate → Diphosphate + 4-(cytidine 5'-diphospho)-2-C-methyl-D-erythritol  (cytosol)
   Genes: G_PA14_17340

21. 4-(cytidine 5'-diphospho)-2-C-methyl-D-erythritol kinase (CDPMEK), EC 2.7.1.148
   ATP + 4-(cytidine 5'-diphospho)-2-C-methyl-D-erythritol → ADP + H+ + 2-phospho-4-(cytidine 5'-diphospho)-2-C-methyl-D-erythritol  (cytosol)
   Genes: G_PA14_61750

22. 2-C-methyl-D-erythritol 2,4-cyclodiphosphate synthase (MECDPS), EC 4.6.1.12
   2-phospho-4-(cytidine 5'-diphospho)-2-C-methyl-D-erythritol → CMP + 2-C-methyl-D-erythritol 2,4-cyclodiphosphate  (cytosol)
   Genes: G_PA14_17420

23. 2C-methyl-D-erythritol 2,4 cyclodiphosphate dehydratase (MECDPDH2), EC 1.17.7.1, 1.17.7.3
   NADH + 2-C-methyl-D-erythritol 2,4-cyclodiphosphate → H2O + NAD+ + 1-hydroxy-2-methyl-2-(E)-butenyl 4-diphosphate  (cytosol)
   Genes: G_PA14_14880

24. 1-hydroxy-2-methyl-2-(E)-butenyl 4-diphosphate reductase (dmpp) (DMPPS), EC 1.17.1.2
   H+ + NADH + 1-hydroxy-2-methyl-2-(E)-butenyl 4-diphosphate → H2O + NAD+ + Dimethylallyl diphosphate  (cytosol)
   Genes: G_PA14_60330

25. Dimethylallyltranstransferase (DMATT), EC 2.5.1.1, 2.5.1.10, 2.5.1.29
   Isopentenyl diphosphate + Dimethylallyl diphosphate → Diphosphate + Geranyl diphosphate  (cytosol)
   Genes: G_PA14_11560

26. Geranyltranstransferase (GRTT), EC 2.5.1.10, 2.5.1.1, 2.5.1.29
   Isopentenyl diphosphate + Geranyl diphosphate → Diphosphate + Farnesyl diphosphate  (cytosol)
   Genes: G_PA14_11560

27. Heme O synthase (HEMEOS), EC 2.5.1.-
   H2O + Farnesyl diphosphate + Protoheme → Diphosphate + Heme O  (cytosol)
   Genes: G_PA14_47150 or G_PA14_01380

28. Octaprenyl pyrophosphate synthase (OCTDPS), EC 2.5.1.90
   Farnesyl diphosphate + 5 Isopentenyl diphosphate → 5 Diphosphate + All-trans-Octaprenyl diphosphate  (cytosol)
   Genes: G_PA14_60470

29. Undecaprenyl diphosphate synthase (UDCPDPS), EC 2.5.1.-, 2.5.1.31
   Farnesyl diphosphate + 8 Isopentenyl diphosphate → 8 Diphosphate + Undecaprenyl diphosphate  (cytosol)
   Genes: G_PA14_17110

30. Isopentenyl-diphosphate D-isomerase (IPDDI), EC 5.3.3.2
   Isopentenyl diphosphate ⇌ Dimethylallyl diphosphate  (cytosol)
   Genes: G_PA14_64010

31. 1-hydroxy-2-methyl-2-(E)-butenyl 4-diphosphate reductase (ipdp) (IPDPS), EC 1.17.1.2
   H+ + NADH + 1-hydroxy-2-methyl-2-(E)-butenyl 4-diphosphate → H2O + NAD+ + Isopentenyl diphosphate  (cytosol)
   Genes: G_PA14_60330

32. Pyridoxine 5'-phosphate synthase (PDX5PS), EC 1.1.1.262, 2.6.99.2
   NAD+ + O-Phospho-4-hydroxy-L-threonine + 1-deoxy-D-xylulose 5-phosphate → Phosphate + 2 H2O + H+ + NADH + CO2 + Pyridoxine 5'-phosphate  (cytosol)
   Genes: G_PA14_07740 and G_PA14_54290

33. Pyridoxine 5'-phosphate oxidase (PDX5POi), EC 1.4.3.5
   O2 + Pyridoxine 5'-phosphate → Hydrogen peroxide + Pyridoxal 5'-phosphate  (cytosol)
   Genes: G_PA14_50800

34. Pyridoxal 5-phosphate phosphatase (PYDXPP), EC 3.1.3.74, 2.7.1.35
   H2O + Pyridoxal 5'-phosphate → Phosphate + Pyridoxal  (cytosol)
   Genes: G_PA14_72780

35. Pyridoxal kinase (PYDXK), EC 2.7.1.35
   ATP + Pyridoxal → ADP + H+ + Pyridoxal 5'-phosphate  (cytosol)
   Genes: G_PA14_72780

36. Pyridoxine 5-phosphate phosphatase (PDXPP), EC 3.1.3.74, 2.7.1.35
   H2O + Pyridoxine 5'-phosphate → Phosphate + Pyridoxine  (cytosol)
   Genes: G_PA14_72780

37. Cyclic pyranopterin monophosphate synthase (CPMPS), EC 4.1.99.18
   H2O + GTP → Diphosphate + Cyclic pyranopterin monophosphate  (cytosol)
   Genes: G_PA14_13850 and G_PA14_13230

38. 3,4-Dihydroxy-2-butanone-4-phosphate synthase (DB4PS), EC 4.1.99.12, 3.5.4.25
   D-Ribulose 5-phosphate → H+ + Formate + 3,4-dihydroxy-2-butanone 4-phosphate  (cytosol)
   Genes: G_PA14_11420

39. Erythrose 4-phosphate dehydrogenase (E4PD), EC 1.2.1.72
   H2O + NAD+ + D-Erythrose 4-phosphate ⇌ 2 H+ + NADH + 4-Phospho-D-erythronate  (cytosol)
   Genes: G_PA14_07170

40. Erythronate 4-phosphate (4per) dehydrogenase (PERD), EC 1.1.1.290
   NAD+ + 4-Phospho-D-erythronate ⇌ H+ + NADH + 2-Oxo-3-hydroxy-4-phosphobutanoate  (cytosol)
   Genes: G_PA14_46470

41. O-Phospho-4-hydroxy-L-threonine:2-oxoglutarate aminotransferase (OHPBAT), EC 2.6.1.52
   L-Glutamate + 2-Oxo-3-hydroxy-4-phosphobutanoate ⇌ 2-Oxoglutarate + O-Phospho-4-hydroxy-L-threonine  (cytosol)
   Genes: G_PA14_23270

42. 4-Hydroxy-L-threonine synthase (4HTHRS), EC 4.2.3.-, 4.2.3.1
   H2O + O-Phospho-4-hydroxy-L-threonine → Phosphate + 4-Hydroxy-L-threonine  (cytosol)
   Genes: G_PA14_16090

43. GDP diphosphokinase (GDPDPK), EC 2.7.6.5
   ATP + GDP → H+ + AMP + Guanosine 3',5'-bis(diphosphate)  (cytosol)
   Genes: G_PA14_70470

44. Guanosine-3',5'-bis(diphosphate) 3'-diphosphatase (PPGPPDP), EC 3.1.7.2, 2.7.6.5
   H2O + Guanosine 3',5'-bis(diphosphate) → Diphosphate + GDP  (cytosol)
   Genes: G_PA14_70470

45. Glutathione oxidoreductase (GTHOr), EC 1.8.1.7
   H+ + NADPH + Oxidized glutathione ⇌ NADP+ + 2 Reduced glutathione  (cytosol)
   Genes: G_PA14_38330

46. Formaldehyde glutathione ligase (spontaneous) (FALGTHLs), EC 4.4.1.22
   Formaldehyde + Reduced glutathione ⇌ Hydroxymethylglutathione  (cytosol)
   Genes: G_PA_s0001

47. Formaldehyde dehydrogenase (FALDH2), EC 1.1.1.-, 1.1.1.284, 1.1.1.1
   NAD+ + Hydroxymethylglutathione ⇌ H+ + NADH + S-Formylglutathione  (cytosol)
   Genes: G_PA14_17400

48. S-Formylglutathione hydralase (SFGTHi), EC 3.1.2.12
   H2O + S-Formylglutathione → H+ + Formate + Reduced glutathione  (cytosol)
   Genes: G_PA14_17410

49. GTP cyclohydrolase I (GTPCI), EC 3.5.4.16
   H2O + GTP → H+ + Formate + 2-Amino-4-hydroxy-6-(erythro-1,2,3-trihydroxypropyl)dihydropteridine triphosphate  (cytosol)
   Genes: G_PA14_19630 or G_PA14_42850 or G_PA14_73050

50. 6-carboxy-5,6,7,8-tetrahydropterin synthase (CPH4S), EC 4.1.2.50, 4.2.3.12
   H2O + 2-Amino-4-hydroxy-6-(erythro-1,2,3-trihydroxypropyl)dihydropteridine triphosphate → H+ + Acetaldehyde + Inorganic triphosphate + 6-carboxy-5,6,7,8-tetrahydropterin  (cytosol)
   Genes: G_PA14_29600

51. 7-deaza-7-carboxyguanine synthase (CDGS), EC 4.3.99.3
   H+ + 6-carboxy-5,6,7,8-tetrahydropterin → Ammonium + 7-deaza-7-carboxyguanine  (cytosol)
   Genes: G_PA14_51680

52. Cobinamide adenyltransferase (CBIAT), EC 2.5.1.17
   ATP + H+ + Cobinamide ⇌ Inorganic triphosphate + Adenosyl cobinamide  (cytosol)
   Genes: G_PA14_47790

53. GTP diphosphokinase (GTPDPK), EC 2.7.6.5
   ATP + GTP → H+ + AMP + Guanosine 3'-diphosphate 5'-triphosphate  (cytosol)
   Genes: G_PA14_52180

54. Guanosine-5'-triphosphate,3'-diphosphate diphosphatase (GTPDPDP), EC 3.6.1.11, 3.6.1.40
   H2O + Guanosine 3'-diphosphate 5'-triphosphate → Phosphate + H+ + Guanosine 3',5'-bis(diphosphate)  (cytosol)
   Genes: G_PA14_69220

55. Hydroxymethylpyrimidine kinase (ATP) (HMPK1), EC 2.7.1.49, 2.7.4.7
   ATP + 4-Amino-5-hydroxymethyl-2-methylpyrimidine → ADP + H+ + 4-Amino-2-methyl-5-phosphomethylpyrimidine  (cytosol)
   Genes: G_PA14_12410

56. Phosphomethylpyrimidine kinase (PMPK), EC 2.7.4.7, 2.7.1.49
   ATP + 4-Amino-2-methyl-5-phosphomethylpyrimidine → ADP + 2-Methyl-4-amino-5-hydroxymethylpyrimidine diphosphate  (cytosol)
   Genes: G_PA14_12410

57. 2-Methyl-4-amino-5-hydroxymethylpyrimidine diphosphatase (2MAHMP)
   H2O + 2-Methyl-4-amino-5-hydroxymethylpyrimidine diphosphate → Phosphate + H+ + 4-Amino-2-methyl-5-phosphomethylpyrimidine  (cytosol)
   Genes: G_PA14_30160

58. 3-methyl-2-oxobutanoate hydroxymethyltransferase (MOHMT), EC 2.1.2.11
   H2O + 3-Methyl-2-oxobutanoate + 5,10-Methylenetetrahydrofolate → 2-Dehydropantoate + 5,6,7,8-Tetrahydrofolate  (cytosol)
   Genes: G_PA14_62580

59. 2-dehydropantoate 2-reductase (DPR), EC 1.1.1.169
   H+ + NADPH + 2-Dehydropantoate → NADP+ + (R)-Pantoate  (cytosol)
   Genes: G_PA14_41900 or G_PA14_57160

60. Pantothenate synthase (PANTS), EC 6.3.2.1
   ATP + Beta-Alanine + (R)-Pantoate → H+ + AMP + Diphosphate + (R)-Pantothenate  (cytosol)
   Genes: G_PA14_62590

61. Pantothenate kinase (PNTK), EC 2.7.1.33
   ATP + (R)-Pantothenate → ADP + H+ + D-4'-Phosphopantothenate  (cytosol)
   Genes: G_PA14_08630

62. Dihydrofolate reductase (DHFR), EC 1.5.1.3
   H+ + NADPH + 7,8-Dihydrofolate ⇌ NADP+ + 5,6,7,8-Tetrahydrofolate  (cytosol)
   Genes: G_PA14_04580

63. Molybdopterin adenylyltransferase (MPTAT), EC 2.7.7.75
   ATP + H+ + Molybdopterin → Diphosphate + Adenylated molybdopterin  (cytosol)
   Genes: G_PA14_24900

64. Bis-molybdenum cofactor synthase (BMOCOS), EC 2.10.1.1
   Molybdenum cofactor + Adenylated molybdopterin → AMP + Bis-molybdenum cofactor + Cu2+  (cytosol)
   Genes: G_PA14_24910

65. Bis-molybdopterin guanine dinucleotide synthase (single GDP) (BMOGDS1), EC 2.7.7.77
   H+ + GTP + Bis-molybdenum cofactor → Diphosphate + Bis-molybdopterin mono-guanine dinucleotide  (cytosol)
   Genes: G_PA14_24890

66. Bis-molybdopterin guanine dinucleotide synthase (BMOGDS2), EC 2.7.7.77
   H+ + GTP + Bis-molybdopterin mono-guanine dinucleotide → Diphosphate + Bis-molybdopterin guanine dinucleotide  (cytosol)
   Genes: G_PA14_24890

67. Molybdenum cofactor synthase (MOCOS), EC 2.10.1.1
   2 H+ + Adenylated molybdopterin + Molybdate → H2O + AMP + Cu2+ + Molybdenum cofactor  (cytosol)
   Genes: G_PA14_24910

68. Molybdopterin synthase sulfurylase (MPTSS)
   ATP + H+ + MoaD Protein with carboxylate → Diphosphate + MoaD Protein with bound AMP  (cytosol)
   Genes: G_PA14_61670

69. NAD diphosphatase (NADDP), EC 3.6.1.22, 3.6.1.9
   H2O + NAD+ → 2 H+ + AMP + NMN  (cytosol)
   Genes: G_PA14_40950

70. Nicotinamide-nucleotide amidase (NMNDA), EC 3.5.1.42
   H2O + NMN → Ammonium + Nicotinate D-ribonucleotide  (cytosol)
   Genes: G_PA14_17520

71. NAD kinase (NADK), EC 2.7.1.23
   ATP + NAD+ → ADP + H+ + NADP+  (cytosol)
   Genes: G_PA14_24220

72. Nicotinamidase (NNAM), EC 3.5.1.19, 3.5.1.-
   H2O + Nicotinamide → Ammonium + Nicotinate  (cytosol)
   Genes: G_PA14_64950

73. Phosphopantothenoylcysteine decarboxylase (PPCDC), EC 4.1.1.36, 6.3.2.5
   H+ + N-((R)-4-Phosphopantothenoyl)-L-cysteine → CO2 + Pantetheine 4'-phosphate  (cytosol)
   Genes: G_PA14_70240

74. Pantetheine-phosphate adenylyltransferase (PTPATi), EC 2.7.7.3
   ATP + H+ + Pantetheine 4'-phosphate → Diphosphate + Dephospho-CoA  (cytosol)
   Genes: G_PA14_04760

75. Dephospho-CoA kinase (DPCOAK), EC 2.7.1.24
   ATP + Dephospho-CoA → ADP + H+ + CoA  (cytosol)
   Genes: G_PA14_58780

76. Pyridoxamine 5'-phosphate oxidase (PYAM5PO), EC 1.4.3.5
   H2O + O2 + Pyridoxamine 5'-phosphate → Hydrogen peroxide + Ammonium + Pyridoxal 5'-phosphate  (cytosol)
   Genes: G_PA14_50800

77. 4-amino-4-deoxychorismate synthase (ADCS), EC 2.6.1.85, 4.1.3.27
   L-Glutamine + Chorismate → L-Glutamate + 4-amino-4-deoxychorismate  (cytosol)
   Genes: G_PA14_41820

78. 4-aminobenzoate synthase (ADCL), EC 4.1.3.38
   4-amino-4-deoxychorismate → H+ + Pyruvate + 4-Aminobenzoate  (cytosol)
   Genes: G_PA14_25710

79. Dihydrofolate synthase (DHFS), EC 6.3.2.12, 6.3.2.17
   ATP + L-Glutamate + Dihydropteroate → ADP + Phosphate + H+ + 7,8-Dihydrofolate  (cytosol)
   Genes: G_PA14_23880

80. Gamma-glutamylcysteine synthetase (GLUCYS), EC 6.3.2.2
   ATP + L-Glutamate + L-Cysteine → ADP + Phosphate + H+ + Gamma-L-Glutamyl-L-cysteine  (cytosol)
   Genes: G_PA14_68730

81. Glutathione synthetase (GTHS), EC 6.3.2.3
   ATP + Glycine + Gamma-L-Glutamyl-L-cysteine → ADP + Phosphate + H+ + Reduced glutathione  (cytosol)
   Genes: G_PA14_05310

82. Glutamyl-tRNA synthetase (GLUTRS), EC 6.1.1.-, 6.1.1.17, 6.1.1.24
   ATP + L-Glutamate + TRNA (Glu) → AMP + Diphosphate + L-Glutamyl-tRNA(Glu)  (cytosol)
   Genes: G_PA14_23560

83. Glutamyl-tRNA reductase (GLUTRR), EC 1.2.1.70
   H+ + NADPH + L-Glutamyl-tRNA(Glu) → NADP+ + L-Glutamate 1-semialdehyde + TRNA (Glu)  (cytosol)
   Genes: G_PA14_61710

84. Glutamate-1-semialdehyde aminotransferase (G1SAT), EC 5.4.3.8
   L-Glutamate 1-semialdehyde ⇌ 5-Amino-4-oxopentanoate  (cytosol)
   Genes: G_PA14_12390

85. Porphobilinogen synthase (PPBNGS), EC 4.2.1.24
   2 5-Amino-4-oxopentanoate → 2 H2O + H+ + Porphobilinogen  (cytosol)
   Genes: G_PA14_69240

86. Hydroxymethylbilane synthase (HMBS), EC 2.5.1.61, 4.3.1.8
   H2O + 4 Porphobilinogen → 4 Ammonium + Hydroxymethylbilane  (cytosol)
   Genes: G_PA14_69450

87. Uroporphyrinogen-III synthase (UPP3S), EC 4.2.1.75
   Hydroxymethylbilane → H2O + Uroporphyrinogen III  (cytosol)
   Genes: G_PA14_69440

88. Uroporphyrinogen methyltransferase (UPP3MT), EC 2.1.1.107, 1.3.1.76, 4.99.1.4
   2 S-Adenosyl-L-methionine + Uroporphyrinogen III → H+ + 2 S-Adenosyl-L-homocysteine + Dihydrosirohydrochlorin  (cytosol)
   Genes: G_PA14_30340 or G_PA14_41563

89. Sirohydrochlorin dehydrogenase (NAD) (SHCHD2), EC 1.3.1.76, 2.1.1.107, 4.99.1.4
   NAD+ + Dihydrosirohydrochlorin → H+ + NADH + Sirohydrochlorin  (cytosol)
   Genes: G_PA14_30340

90. Sirohydrochlorin ferrochelatase (SHCHF), EC 4.99.1.4, 1.3.1.76, 2.1.1.107
   Fe2+ + Sirohydrochlorin → 3 H+ + Siroheme  (cytosol)
   Genes: G_PA14_30340

91. Uroporphyrinogen decarboxylase (uroporphyrinogen III) (UPPDC1), EC 4.1.1.37
   4 H+ + Uroporphyrinogen III → 4 CO2 + Coproporphyrinogen III  (cytosol)
   Genes: G_PA14_66550

92. Coproporphyrinogen oxidase (O2 required) (CPPPGO), EC 1.3.3.3
   O2 + 2 H+ + Coproporphyrinogen III → 2 H2O + 2 CO2 + Protoporphyrinogen IX  (cytosol)
   Genes: G_PA14_00280

93. Oxygen Independent coproporphyrinogen-III oxidase (CPPPGO2), EC 1.3.98.3, 1.3.99.22
   2 S-Adenosyl-L-methionine + Coproporphyrinogen III → 2 CO2 + 2 5'-Deoxyadenosine + 2 L-Methionine + Protoporphyrinogen IX  (cytosol)
   Genes: G_PA14_44470

94. 5'-deoxyadenosine nuclosidase (5DOAN)
   H2O + 5'-Deoxyadenosine → 5'-deoxyribose + Adenine  (cytosol)

95. 2-octaprenyl-6-methoxyphenol hydroxylase (OMPHHX), EC 1.14.13.-
   0.5 O2 + 2-Octaprenyl-6-methoxyphenol → 2-Octaprenyl-6-methoxy-1,4-benzoquinol  (cytosol)
   Genes: G_PA14_68980

96. 2-Octaprenyl-6-methoxy-benzoquinol methylase (OMBZLM), EC 2.1.1.201, 2.1.1.163
   S-Adenosyl-L-methionine + 2-Octaprenyl-6-methoxy-1,4-benzoquinol → H+ + S-Adenosyl-L-homocysteine + 2-Octaprenyl-3-methyl-6-methoxy- 1,4-benzoquinol  (cytosol)
   Genes: G_PA14_66900

97. 2-Octaprenyl-3-methyl-6-methoxy-1,4-benzoquinol hydroxylase (OMMBLHX), EC 1.14.13.-
   0.5 O2 + 2-Octaprenyl-3-methyl-6-methoxy- 1,4-benzoquinol → 2-Octaprenyl-3-methyl-5-hydroxy-6-methoxy-1,4-benzoquinol  (cytosol)
   Genes: G_PA14_08400 or G_PA14_68955

98. 3-Dimethylubiquinonol 3-methyltransferase (DMQMT), EC 2.1.1.64, 2.1.1.222
   S-Adenosyl-L-methionine + 2-Octaprenyl-3-methyl-5-hydroxy-6-methoxy-1,4-benzoquinol → H+ + S-Adenosyl-L-homocysteine + Ubiquinol-8  (cytosol)
   Genes: G_PA14_23220

99. Adenosylcobyric acid synthase (glutamine-hydrolysing) (ADCYRS), EC 6.3.5.10
   4 ATP + 4 H2O + 4 L-Glutamine + Adenosyl cobyrinate diamide → 4 ADP + 4 L-Glutamate + 4 Phosphate + 4 H+ + Adenosylcobyric acid  (cytosol)
   Genes: G_PA14_47690

100. ISC [4Fe-4S] Transfer (I4FE4ST)
   4 H+ + IscU with bound [4Fe-4S] cluster → [4Fe-4S] iron-sulfur cluster + IscU scaffold protein  (cytosol)
   Genes: G_PA14_14750 and G_PA14_14740

101. Lipoate synthase (LIPOS), EC 2.8.1.8
   H+ + NAD+ + 2 S-Adenosyl-L-methionine + [4Fe-4S] iron-sulfur cluster + Octanoate (protein bound) → NADH + 2 5'-Deoxyadenosine + 2 L-Methionine + 2 Fe2+ + [2Fe-2S] iron-sulfur cluster + Lipoate (protein bound)  (cytosol)
   Genes: G_PA14_12130

102. Biotin synthase (BTS5), EC 2.8.1.6
   S-Adenosyl-L-methionine + Dethiobiotin + [2Fe-2S] iron-sulfur cluster → H+ + 5'-Deoxyadenosine + L-Methionine + Biotin + [2Fe-1S] desulfurated iron-sulfur cluster  (cytosol)
   Genes: G_PA14_06500

103. ISC [2Fe-2S] regeneration (I2FE2SR), EC 2.8.1.7
   IscU scaffold protein + [2Fe-1S] desulfurated iron-sulfur cluster + IscS with bound sulfur → 4 H+ + IscU with bound [2Fe-2S] cluster + IscS sulfur acceptor protein  (cytosol)
   Genes: (G_PA14_14730 or G_PA14_37830) and G_PA14_14740

104. ISC Cysteine desulfuration (ICYSDS), EC 2.8.1.7
   L-Cysteine + IscS sulfur acceptor protein → L-Alanine + IscS with bound sulfur  (cytosol)
   Genes: G_PA14_14730 or G_PA14_37830

105. 8-amino-7-oxononanoate synthase (AOXSr), EC 2.3.1.47
   H+ + L-Alanine + Pimeloyl-CoA ⇌ CoA + CO2 + 8-Amino-7-oxononanoate  (cytosol)
   Genes: G_PA14_06510

106. Adenosylmethionine-8-amino-7-oxononanoate transaminase (AMAOTr), EC 2.6.1.62
   S-Adenosyl-L-methionine + 8-Amino-7-oxononanoate ⇌ 7,8-Diaminononanoate + S-Adenosyl-4-methylthio-2-oxobutanoate  (cytosol)
   Genes: G_PA14_05460

107. Dethiobiotin synthase (DBTS), EC 6.3.3.3
   ATP + CO2 + 7,8-Diaminononanoate → ADP + Phosphate + 3 H+ + Dethiobiotin  (cytosol)
   Genes: G_PA14_06570

108. ISC [2Fe-2S] Synthesis II (I2FE2SS2), EC 2.8.1.7
   FADH2 + 2 Fe2+ + IscU with bound [2Fe-2S] cluster + 2 IscS with bound sulfur → 6 H+ + FAD + 2 IscS sulfur acceptor protein + IscU with two bound [2Fe-2S] clusters  (cytosol)
   Genes: G_PA14_14730 and G_PA14_14740

109. ISC [2Fe-2S] Transfer (I2FE2ST)
   4 H+ + IscU with bound [2Fe-2S] cluster → IscU scaffold protein + [2Fe-2S] iron-sulfur cluster  (cytosol)
   Genes: G_PA14_14750 and G_PA14_14740

110. Ferrochelatase (FCLT), EC 4.99.1.1
   Fe2+ + Protoporphyrin → 2 H+ + Protoheme  (cytosol)
   Genes: G_PA14_61580

111. SUF Cysteine desulfuration (SCYSDS), EC 2.8.1.7, 4.4.1.-, 4.4.1.16
   L-Cysteine + SufSE sulfur acceptor complex → L-Alanine + SufSE with bound sulfur  (cytosol)
   Genes: G_PA14_16930 and G_PA14_16920

112. 4-amino-2-methyl-5-phosphomethylpyrimidine synthetase (AMPMS2), EC 4.1.99.17
   H2O + NAD+ + 5-amino-1-(5-phospho-D-ribosyl)imidazole → 3 H+ + NADH + 4-Amino-2-methyl-5-phosphomethylpyrimidine + 2 Formate  (cytosol)
   Genes: G_PA14_65740

113. Lipoyl(octanoyl) transferase (LIPOCT), EC 2.3.1.181
   H+ + Octanoyl-ACP (n-C8:0ACP) → Acyl carrier protein + Octanoate (protein bound)  (cytosol)
   Genes: G_PA14_12120

114. 7-cyano-7-deazaguanine reductase (CDGR), EC 1.7.1.13
   3 H+ + 2 NADPH + 7-cyano-7-carbaguanine → 2 NADP+ + 7-aminomethyl-7-deazaguanine  (cytosol)
   Genes: G_PA14_27850

115. Dihydroneopterin epimerase (DHNPTE), EC 4.1.2.25
   Dihydroneopterin ⇌ Dihydromonapterin  (cytosol)
   Genes: G_PA14_07590

116. Dihydromonapterin reductase (DHMPTR), EC 1.5.1.-, 1.5.1.3
   H+ + NADPH + Dihydromonapterin → NADP+ + Tetrahydromonapterin  (cytosol)
   Genes: G_PA14_19640

117. L-aspartate oxidase (ASPO3), EC 1.4.3.16
   L-Aspartate + Ubiquinone-8 → H+ + Iminoaspartate + Ubiquinol-8  (cytosol)
   Genes: G_PA14_54450

118. L-aspartate oxidase (ASPO5), EC 1.5.99.-, 1.4.3.16
   L-Aspartate + Fumarate → H+ + Succinate + Iminoaspartate  (cytosol)
   Genes: G_PA14_54450

119. 2,3-dihydroxybenzoylserine hydrolase (DHBSH)
   H2O + 2,3-dihydroxybenzoylserine → L-Serine + 2,3-Dihydroxybenzoate  (cytosol)

120. 2,3-dihydroxybenzoate adenylate synthase (DHBS), EC 2.7.7.58
   ATP + H+ + 2,3-Dihydroxybenzoate → Diphosphate + (2,3-Dihydroxybenzoyl)adenylate  (cytosol)

121. L-aspartate oxidase (ASPO3_q9), EC 1.4.3.16
   L-Aspartate + Ubiquinone-9 → H+ + Iminoaspartate + Ubiquinol-9  (cytosol)
   Genes: G_PA14_54450

122. Acyl-carrier protein synthase (ACPS1), EC 2.7.8.7
   CoA + Apoprotein → H+ + Adenosine 3',5'-bisphosphate + Acyl carrier protein  (cytosol)
   Genes: G_PA14_49340

123. Thiamin pyrophosphatase (TDP), EC 3.6.1.-, 3.6.1.15
   H2O + Thiamine diphosphate → Phosphate + H+ + Thiamin monophosphate  (cytosol)
   Genes: G_PA14_65420

124. Thiamine-phosphate kinase (TMPK), EC 2.7.4.16
   ATP + Thiamin monophosphate → ADP + Thiamine diphosphate  (cytosol)
   Genes: G_PA14_11460